One subsystem of AGORA2 Staphylococcus aureus M0943, a genome-scale metabolic model of Staphylococcus aureus M0943, version 2.01: 13 reactions and 16 genes.

1. N-Acetylneuraminate lyase, EC 4.1.3.3
   N-acetylneuraminate → N-acetyl-D-mannosamine + Pyruvate  (cytosol)
   Genes: U3Q_RS05325

2. N-Acetyl-D-Mannosamine Kinase, EC 2.7.1.60
   N-acetyl-D-mannosamine + ATP → N-acetyl-D-mannosamine 6-phosphate(2-) + ADP + H+  (cytosol)
   Genes: U3Q_RS05330

3. N-acetylmannosamine 6-phosphate epimerase, EC 5.1.3.9
   N-acetyl-D-mannosamine 6-phosphate(2-) ⇌ N-acetyl-D-glucosamine 6-phosphate(2-)  (cytosol)
   Genes: U3Q_RS05340

4. N-Acetylglucosamine-6-Phosphate Deacetylase, EC 3.5.1.25
   N-acetyl-D-glucosamine 6-phosphate(2-) + H2O → Acetate + D-Glucosamine 6-phosphate  (cytosol)
   Genes: U3Q_RS07185

5. Glucosamine-6-Phosphate Deaminase, EC 3.5.99.6
   D-Glucosamine 6-phosphate + H2O → D-Fructose 6-phosphate + Ammonium  (cytosol)
   Genes: U3Q_RS06535

6. Glutamine-Fructose-6-Phosphate Transaminase, EC 2.6.1.16
   D-Fructose 6-phosphate + L-glutamine → D-Glucosamine 6-phosphate + L-glutamate  (cytosol)
   Genes: 1158702.3.2061.peg

7. UDP-N-acetyl-D-glucosamine 2-epimerase (Hydrolysis), EC 3.2.1.183, 5.1.3.14, 5.1.3.7
   H2O + UDP-N-acetyl-alpha-D-glucosamine(2-) ⇌ N-acetyl-D-mannosamine + H+ + UDP  (cytosol)
   Genes: U3Q_RS04550 or U3Q_RS14240 or U3Q_RS04595

8. UDP-N-Acetylglucosamine Diphosphorylase, EC 2.7.7.23
   N-Acetyl-D-glucosamine 1-phosphate + H+ + UTP → Diphosphate + UDP-N-acetyl-alpha-D-glucosamine(2-)  (cytosol)
   Genes: 1158702.3.422_5_4.peg

9. UDP-N-acetylglucosamine 2-epimerase, EC 5.1.3.14
   UDP-N-acetyl-alpha-D-glucosamine(2-) ⇌ UDP-N-acetyl-D-mannosamine  (cytosol)
   Genes: U3Q_RS04595 or U3Q_RS14240 or U3Q_RS04550

10. beta-1,4-N-acetylmannosaminyltransferase, EC 2.4.1.187
   UDP-N-acetyl-D-mannosamine + Undecaprenyl diphospho N-acetyl-glucosamine ⇌ N-Acetyl-beta-D-mannosaminyl-1,4-N-acetyl-D- glucosaminyldiphosphoundecaprenol + H+ + UDP  (cytosol)
   Genes: U3Q_RS06860

11. UDP-N-acetyl-D-mannosamine oxidoreductase, EC 1.1.1.336
   H2O + 2 NAD+ + UDP-N-acetyl-D-mannosamine → 3 H+ + 2 NADH + UDP-N-acetyl-D-mannosaminouronate  (cytosol)
   Genes: U3Q_RS04590

12. UDP-N-Acetylglucosamine 4-Epimerase, EC 5.1.3.7
   UDP-N-acetyl-alpha-D-glucosamine(2-) ⇌ UDP-N-acetyl-D-galactosamine(2-)  (cytosol)
   Genes: U3Q_RS04410 or U3Q_RS04585

13. UDP-N-acetylglucosamine 1-carboxyvinyltransferase (EC 2.5.1.7)
   Phosphoenolpyruvate + UDP-N-acetyl-alpha-D-glucosamine(2-) ⇌ phosphate + UDP-N-acetyl-3-O-(1-carboxyvinyl)-D-glucosamine  (cytosol)
   Genes: U3Q_RS14305 or U3Q_RS14185

Subsystem: Aminosugar metabolism